Pathway: beta-Lactam resistance - Neisseria meningitidis M01-240149 (serogroup B)
KEGG pathway nmm01501
Organism: Neisseria meningitidis M01-240149 (serogroup B) (Prokaryotes > Bacteria > Betaproteobacteria > Neisseria)
Derived from the reference map by orthology, which does not show that the pathway is active here.
Class: Human Diseases > Drug resistance: antimicrobial

Interactions and regulation (reference wiring, genes placed by orthology):
* NMBM01240149_0143 [porB] activates beta-Lactam antibiotics.
* beta-Lactam antibiotics inhibits NMBM01240149_0382 [mrcA], NMBM01240149_1675 [ftsI] and the complex of NMBM01240149_0472 [acrB] + NMBM01240149_0471 [acrA] + NMBM01240149_0451 [tolC]/NMBM01240149_0473 [oprM].
* beta-Lactam antibiotics indirectly activates NMBM01240149_1724 [ampG].
* NMBM01240149_1724 [ampG] indirectly activates NMBM01240149_1573 [nagZ].

Genes:
* NMBM01240149_0143: major outer membrane protein IB [K18133]
* NMBM01240149_1724: permease, AmpG family [K08218]
* NMBM01240149_1573: beta-N-acetylhexosaminidase [K01207; EC 3.2.1.52]
* NMBM01240149_0471: membrane fusion protein MtrC [K03585]
* NMBM01240149_0472: multiple transferable resistance system protein MtrD [K18138]
* NMBM01240149_0473: multiple transferable resistance system protein MtrE [K18139]
* NMBM01240149_0451: putative type I secretion outer membrane protein, TolC family [K12340]
* NMBM01240149_0382: penicillin-binding protein 1A [K05366; EC 2.4.99.28, 3.4.16.4]
* NMBM01240149_1675: penicillin-binding protein 2 [K03587; EC 3.4.16.4]
